A KEGG organism pathway
Organism: Chitinophaga sp. XS-30 (Prokaryotes > Bacteria > Bacteroidota > Chitinophaga)
The steps and any description are KEGG's general ones. This genome's genes are matched to them by orthology.

[Reaction sequence 1]
(1) D-Glucose 1-phosphate => dTDP-glucose. dTTP + D-Glucose 1-phosphate <=> Diphosphate + dTDP-glucose (R02328, EC 2.7.7.24). Catalysed by glucose-1-phosphate thymidylyltransferase: rfbA (FW415_06520), FW415_24840.
(2) dTDP-glucose => dTDP-4-oxo-6-deoxy-D-glucose. dTDP-glucose <=> dTDP-4-oxo-6-deoxy-D-glucose + H2O (R06513, EC 4.2.1.46). Catalysed by dTDP-glucose 4,6-dehydratase: FW415_23365, rfbB (FW415_23400).
(3) dTDP-4-oxo-6-deoxy-D-glucose <=> dTDP-4-dehydro-beta-L-rhamnose (R06514, EC 5.1.3.13). Catalysed by dTDP-4-dehydrorhamnose 3,5-epimerase: rfbC (FW415_23405).
(4) dTDP-4-dehydro-beta-L-rhamnose => dTDP-L-rhamnose. dTDP-L-rhamnose + NADP+ <=> dTDP-4-dehydro-beta-L-rhamnose + NADPH + H+ (R02777, EC 1.1.1.133). Catalysed by dTDP-4-dehydrorhamnose reductase: FW415_10570, rfbD (FW415_23410).

This pathway is Polyketide sugar unit biosynthesis - Chitinophaga sp. XS-30.
KEGG pathway chit00523
Class: Metabolism > Metabolism of terpenoids and polyketides

[Modules complete in this genome]
dTDP-L-Rha biosynthesis, Glc-1P => dTDP-L-Rha (M00793)
